Thiamine metabolism in [Clostridium] sp. CAG:413 (metagenomic species pangenome msp_0343)
Subsystem of Gut microbiome atlas model msp_0343, a genome-scale metabolic model of [Clostridium] sp. CAG:413 (metagenomic species pangenome msp_0343). It holds 10 reactions.
The model file names no subsystems; reactions are grouped by the subsystem or pathway that their identifiers have in BiGG, VMH, KEGG or MetaCyc, so a group may be only a fragment of its pathway.

1. ATP:4-amino-5-hydroxymethyl-2-methylpyrimidine 5-phosphotransferase, EC 2.7.1.49
   ATP + Toxopyrimidine => ADP + 4-Amino-5-phosphomethyl-2-methylpyrimidine  (cytosol)

2. ATP:4-amino-2-methyl-5-phosphomethylpyrimidine phosphotransferase, EC 2.7.4.7
   ATP + 4-Amino-5-phosphomethyl-2-methylpyrimidine <=> ADP + 4-Amino-2-methyl-5-diphosphomethylpyrimidine  (cytosol)

3. 2-Methyl-4-amino-5-hydroxymethylpyrimidine-diphosphate:4-methyl-5-, EC 2.5.1.3
   H+ + 4-Methyl-5--2-phosphoethyl-thiazole + 4-Amino-2-methyl-5-diphosphomethylpyrimidine <=> PPi + Thiamine phosphate  (cytosol)

4. ATP:thiamin-phosphate phosphotransferase, EC 2.7.4.16
   ATP + Thiamine phosphate <=> ADP + TPP  (cytosol)

5. Thiamin diphosphate phosphohydrolase, EC 3.6.1.15
   H2O + TPP => Phosphate + H+ + Thiamine phosphate  (cytosol)

6. thiamin phosphatase, extracellular, EC 3.1.3.-, 3.1.3.2
   H2O + Thiamine phosphate => Phosphate + H+ + Thiamin  (cytosol)

7. ATP:thiamin pyrophosphotransferase, EC 2.7.6.2
   ATP + Thiamin => AMP + TPP  (cytosol)

8. ATP:thiamin pyrophosphotransferase, EC 2.7.4.15, 2.7.6.2
   ATP + TPP <=> ADP + Thiamin triphosphate  (cytosol)

9. 1-Deoxy-D-xylulose-5-phosphate pyruvate-lyase (carboxylating), EC 2.2.1.7
   Pyruvate + H+ + Glyceraldehyde3-phosphate => CO2 + 1-deoxy-D-xylulose5-phosphate  (cytosol)

10. L-cysteine:[ThiI] sulfurtransferase, EC 2.8.1.7
   L-Cysteine + C15811 <=> L-Alanine + C15812  (cytosol)